Path2Models BMID000000141882: Arginine and proline metabolism
Organism: Bacteroides salanitronis (strain DSM 18170 / JCM 13567 / BL78)
37 reactions and 51 genes.
The model assigns no subsystems; reactions are grouped by the KEGG pathway of their KEGG reaction, so a group may be only a fragment of its pathway. Arrows are two-way because the pipeline did not curate directions.

1. 2-(Nomega-L-arginino)succinate arginine-lyase (fumarate-forming), EC 4.3.2.1
   L-argininium(1+) + fumarate(2-) ⇌ (N(omega)-L-arginino)succinate(1-)  (intracellular)
   Genes: Bacsa_2078 or MetaCyc_GHA0_2200_MONOMER

2. L-Citrulline:L-aspartate ligase (AMP-forming), EC 6.3.4.5
   H(+) + diphosphate(3-) + AMP + (N(omega)-L-arginino)succinate(1-) ⇌ L-citrulline zwitterion + ATP + L-aspartate(1-)  (intracellular)
   Genes: Bacsa_2845 or MetaCyc_GHA0_2997_MONOMER

3. N-acetyl-L-citrulline amidohydrolase, EC 3.5.1.16, 3.5.1.-
   H2O + N-acetyl-L-citrullinate ⇌ L-citrulline zwitterion + acetate  (intracellular)
   Genes: Bacsa_2053

4. N2-Acetyl-L-ornithine amidohydrolase, EC 3.5.1.14, 3.5.1.16
   H2O + N(2)-acetyl-L-ornithine zwitterion ⇌ L-ornithinium(1+) + acetate  (intracellular)
   Genes: Bacsa_2053 or MetaCyc_GHA0_2658_MONOMER

5. L-Arginine amidinohydrolase, EC 3.5.3.1
   H2O + L-argininium(1+) ⇌ L-ornithinium(1+) + urea  (intracellular)
   Genes: Bacsa_1967

6. N2-Acetyl-L-ornithine:L-glutamate N-acetyltransferase, EC 2.3.1.35
   L-ornithinium(1+) + N-acetyl-L-glutamate(2-) ⇌ N(2)-acetyl-L-ornithine zwitterion + L-glutamate  (intracellular)
   Genes: Bacsa_2053

7. N2-Acetyl-L-ornithine:2-oxoglutarate aminotransferase, EC 2.6.1.11
   2-oxoglutarate + N(2)-acetyl-L-ornithine zwitterion ⇌ 2-acetamido-5-oxopentanoate + L-glutamate  (intracellular)
   Genes: MetaCyc_GHA0_3001_MONOMER

8. N-acetyl-L-glutamate-5-semialdehyde:NADP+ 5-oxidoreductase (phosphrylating), EC 1.2.1.38
   H(+) + N-acetyl-L-gamma-glutamyl phosphate(3-) + NADPH ⇌ 2-acetamido-5-oxopentanoate + NADP(+) + phosphate  (intracellular)
   Genes: Bacsa_2847 or MetaCyc_GHA0_2999_MONOMER

9. L-Glutamate:NADP+ oxidoreductase (deaminating), EC 1.4.1.13, 1.4.1.2, 1.4.1.3, 1.4.1.4
   H2O + NADP(+) + L-glutamate ⇌ H(+) + NH4(+) + 2-oxoglutarate + NADPH  (intracellular)
   Genes: Bacsa_1623 or Bacsa_1653 or Bacsa_0135 or Bacsa_0923 or Bacsa_1818 or Bacsa_2705 or Bacsa_2706 or Bacsa_3288 or MetaCyc_GHA0_232_MONOMER or MetaCyc_GHA0_1765_MONOMER or MetaCyc_GHA0_1933_MONOMER

10. L-erythro-4-hydroxyglutamate:2-oxoglutarate aminotransferase, EC 2.6.1.1, 2.6.1.23
   2-oxoglutarate + 4-hydroxy-L-glutamate(1-) ⇌ L-glutamate + D-4-hydroxy-2-oxoglutarate  (intracellular)
   Genes: Bacsa_0923 or Bacsa_3288

11. D-4-Hydroxy-2-oxoglutarate glyoxylate-lyase, EC 4.1.1.3, 4.1.2.14, 4.1.3.16
   pyruvate + glyoxylate ⇌ D-4-hydroxy-2-oxoglutarate  (intracellular)
   Genes: Bacsa_2927 or Bacsa_3563

12. D-Aspartate:2-oxoglutarate aminotransferase, EC 2.6.1.21
   4-hydroxy-L-glutamate(1-) + oxaloacetate ⇌ D-4-hydroxy-2-oxoglutarate + D-aspartate(1-)  (intracellular)
   Genes: Bacsa_0923 or Bacsa_3288

13. L-Glutamate:ammonia ligase (ADP-forming), EC 6.3.1.2
   H(+) + L-glutamine zwitterion + ADP + phosphate ⇌ NH4(+) + ATP + L-glutamate  (intracellular)
   Genes: Bacsa_1331 or MetaCyc_GHA0_793_MONOMER or MetaCyc_GHA0_1440_MONOMER

14. ATP:L-glutamate 5-phosphotransferase, EC 2.7.2.11
   ATP + L-glutamate ⇌ L-gamma-glutamyl phosphate(2-) + ADP  (intracellular)
   Genes: Bacsa_1879 or MetaCyc_GHA0_1995_MONOMER

15. L-glutamate-5-semialdehyde:NADP+ 5-oxidoreductase (phosphorylating), EC 1.2.1.41
   H(+) + L-gamma-glutamyl phosphate(2-) + NADPH ⇌ L-glutamic 5-semialdehyde zwitterion + NADP(+) + phosphate  (intracellular)
   Genes: Bacsa_1455 or MetaCyc_GHA0_1565_MONOMER

16. R03314
   H(+) + H2O + (S)-1-pyrroline-5-carboxylate ⇌ L-glutamic 5-semialdehyde zwitterion  (intracellular)

17. L-Proline:NADP+ 5-oxidoreductase, EC 1.5.1.2
   2 H(+) + (S)-1-pyrroline-5-carboxylate + NADPH ⇌ L-proline + NADP(+)  (intracellular)
   Genes: Bacsa_2073 or MetaCyc_GHA0_2193_MONOMER

18. trans-4-Hydroxy-L-proline:NADP+ 5-oxidoreductase, EC 1.5.1.12, 1.5.1.2
   H(+) + H(+) + NADPH + 1-pyrroline-3-hydroxy-5-carboxylate ⇌ NADP(+) + trans-4-hydroxy-L-proline zwitterion  (intracellular)
   Genes: Bacsa_2073

19. trans-4-Hydroxy-L-proline:NAD+ 5-oxidoreductase, EC 1.5.1.12, 1.5.1.2
   H(+) + H(+) + NADH(2-) + 1-pyrroline-3-hydroxy-5-carboxylate ⇌ NAD(+) + trans-4-hydroxy-L-proline zwitterion  (intracellular)
   Genes: Bacsa_2073

20. trans-4-Hydroxy-L-proline:(acceptor) oxidoreductase, EC 1.5.-.-, 1.5.1.12, 1.5.99.8
   H(+) + FADH2 + 1-pyrroline-3-hydroxy-5-carboxylate ⇌ trans-4-hydroxy-L-proline zwitterion + FAD  (intracellular)
   Genes: Bacsa_2073

21. L-Proline:NAD+ 5-oxidoreductase, EC 1.5.1.2, 1.5.99.8
   H(+) + H(+) + NADH(2-) + (S)-1-pyrroline-5-carboxylate ⇌ L-proline + NAD(+)  (intracellular)
   Genes: Bacsa_2073

22. L-glutamate:NAD+ oxidoreductase (deaminating), EC 1.4.1.2, 1.4.1.3, 1.4.1.4
   H2O + NAD(+) + L-glutamate ⇌ H(+) + NADH(2-) + NH4(+) + 2-oxoglutarate  (intracellular)
   Genes: Bacsa_1623 or Bacsa_1653 or Bacsa_0135 or Bacsa_0923 or Bacsa_1818 or Bacsa_2705 or Bacsa_2706 or Bacsa_3288 or MetaCyc_GHA0_1735_MONOMER

23. N-Carbamoylputrescine amidohydrolase, EC 3.5.1.53
   2 H(+) + N-carbamoylputrescinium(1+) + H2O ⇌ putrescine + CO(2) + NH4(+)  (intracellular)
   Genes: Bacsa_0791 or MetaCyc_GHA0_898_MONOMER

24. L-arginine carboxy-lyase (agmatine-forming), EC 4.1.1.19
   H(+) + L-argininium(1+) ⇌ CO(2) + agmatinium(2+)  (intracellular)
   Genes: Bacsa_3035 or MetaCyc_GHA0_3197_MONOMER

25. Agmatine iminohydrolase, EC 3.5.3.12
   H2O + agmatinium(2+) ⇌ N-carbamoylputrescinium(1+) + NH4(+)  (intracellular)
   Genes: MetaCyc_GHA0_897_MONOMER

26. L-Glutamine amidohydrolase, EC 1.4.1.13, 1.4.7.1, 3.5.1.2, 3.5.1.38, 4.3.3.6, 6.3.5.4, 6.3.5.5
   H2O + L-glutamine zwitterion ⇌ NH4(+) + L-glutamate  (intracellular)
   Genes: Bacsa_1331 or MetaCyc_GHA0_232_MONOMER or MetaCyc_GHA0_1933_MONOMER or MetaCyc_GHA0_2850_MONOMER or MetaCyc_GHA0_2852_MONOMER or MetaCyc_GHA0_3741_MONOMER

27. acetyl-CoA:L-glutamate N-acetyltransferase, EC 2.1.4.1, 2.3.1.1
   H(+) + CoA + N-acetyl-L-glutamate(2-) ⇌ acetyl-CoA(4-) + L-glutamate  (intracellular)
   Genes: MetaCyc_GHA0_2200_MONOMER

28. acetyl-CoA:putrescine N-acetyltransferase, EC 2.3.1.57
   H(+) + N-acetylputrescinium + CoA ⇌ putrescine + acetyl-CoA(4-)  (intracellular)
   Genes: Bacsa_1028

29. N-Acetylputrescine acetylhydrolase, EC 3.5.1.62
   putrescine + acetate ⇌ N-acetylputrescinium + H2O  (intracellular)
   Genes: Bacsa_1028

30. Carbon-dioxide:ammonia ligase (ADP-forming,carbamate-phosphorylating), EC 6.3.4.16
   3 H(+) + carbamoyl phosphate(2-) + 2 ADP + phosphate ⇌ CO(2) + NH4(+) + H2O + 2 ATP  (intracellular)
   Genes: MetaCyc_GHA0_3028_MONOMER or MetaCyc_GHA0_3742_MONOMER

31. carboxyspermidine carboxy-lyase (spermidine-forming), EC 4.1.1.-, 4.1.1.96
   H(+) + carboxyspermidine ⇌ spermidine(3+) + CO(2)  (intracellular)
   Genes: Bacsa_3535

32. carboxynorspermidine carboxy-lyase (norspermidine-forming), EC 4.1.1.-, 4.1.1.96
   H(+) + carboxynorspermidine ⇌ CO(2) + bis(3-azaniumylpropyl)azanium  (intracellular)
   Genes: Bacsa_3535 or MetaCyc_GHA0_3709_MONOMER

33. L-proline:(acceptor) oxidoreductase, EC 1.5.99.8
   H(+) + AH2 + (S)-1-pyrroline-5-carboxylate ⇌ L-proline + an oxidized electron acceptor  (intracellular)
   Genes: Bacsa_2073

34. carbamoyl-phosphate:N2-acetyl-L-ornithine carbamoyltransferase, EC 2.1.3.9
   H(+) + N-acetyl-L-citrullinate + phosphate ⇌ carbamoyl phosphate(2-) + N(2)-acetyl-L-ornithine zwitterion  (intracellular)
   Genes: MetaCyc_GHA0_1564_MONOMER

35. carbamoyl-phosphate:N2-succinyl-L-ornithine carbamoyltransferase, EC 2.1.3.11
   H(+) + N(2)-(3-carboxylatopropionyl)-L-citrullinate + phosphate ⇌ N(2)-succinyl-L-ornithinate(1-) + carbamoyl phosphate(2-)  (intracellular)
   Genes: Bacsa_1454

36. Carbamoyl-phosphate:L-ornithine carbamoyltransferase, EC 2.1.3.3
   H(+) + L-citrulline zwitterion + phosphate ⇌ L-ornithinium(1+) + carbamoyl phosphate(2-)  (intracellular)
   Genes: MetaCyc_GHA0_773_MONOMER

37. ATP:N-acetyl-L-glutamate 5-phosphotransferase, EC 2.7.2.8
   ATP + N-acetyl-L-glutamate(2-) ⇌ N-acetyl-L-gamma-glutamyl phosphate(3-) + ADP  (intracellular)
   Genes: Bacsa_3036 or MetaCyc_GHA0_3198_MONOMER